Sphingolipid metabolism in Streptococcus mitis
Subsystem of 28037.212 (emmamglass/ProbioticsAndWomensHealth), a genome-scale metabolic model of Streptococcus mitis. It holds 4 reactions and 7 genes.
The model file names no subsystems; reactions are grouped by the subsystem or pathway that their identifiers have in BiGG, VMH, KEGG or MetaCyc, so a group may be only a fragment of its pathway.
Identifiers like bhan:CGC63_13210 are KEGG genes, often of other species, which seem to stand in for this genome's matching genes.

1. R06099, EC 3.2.1.23
   LacCer + H2O ⇌ alpha-D-Galactose + Glucocerebroside  (cytosol)
   Genes: bhan:CGC63_13210 or alus:STSP2_02529 or smb:smi_2021

2. Digalactosylceramide galactohydrolase, EC 3.2.1.22
   Digalactosylceramide + H2O ⇌ Cerebroside + beta D-Galactose  (cytosol)
   Genes: snb:SP670_1974

3. Sulfatide sulfohydrolase, EC 3.1.6.1, 3.1.6.8
   Sulfatide + H2O ⇌ Sulfate + H+ + Cerebroside  (cytosol)
   Genes: vir:X953_15095

4. Acylneuraminyl hydrolase, EC 3.2.1.18
   Cerebroside + 5-acetamido-3,5-dideoxy-D-glycero-beta-D-galacto-non-2-ulopyranosonate ⇌ GM4 + H2O  (cytosol)
   Genes: sor:SOR_0548 or sne:SPN23F12180